One subsystem of Generic genome-scale metabolic model of Homo sapiens (QuantitativeBiology/ai-hackathon-humangem), a genome-scale metabolic model of Homo sapiens: 20 reactions and 43 genes.

- acetylcarnosine + CoA + H+ ⇌ acetyl-CoA + carnosine in the cytosol. N-alpha-acetyltransferase 10, NatA catalytic subunit (acetylcarnosine) (EC 2.3.1.255), encoded by NAA10. PMID 9916263, 11390029, 1127438.
- acetyl-CoA + S-[2-carboxy-1-(1H-imidazol-4-yl)ethyl]-L-cysteine → CoA + H+ + N-acetyl-S-[2-carboxy-1-(1H-imidazol-4-yl)ethyl]-L-cysteine in the cytosol. very-long-chain 3-oxoacyl-CoA synthase (acetyl-CoA) (EC 2.3.1.199), encoded by ELOVL1 or ELOVL3 or ELOVL7 or ELOVL2. PMID 8898873, 11669511.
- H2O + N-acetyl-S-[2-carboxy-1-(1H-imidazol-4-yl)ethyl]-L-cysteine ⇌ acetate + S-[2-carboxy-1-(1H-imidazol-4-yl)ethyl]-L-cysteine in the cytosol. N-acetyl-S-[2-carboxy-1-(1H-imidazol-4-yl)ethyl]-L-cysteine hydrolysis (EC 3.5.1.-), encoded by SIRT2 or SIRT6 or SIRT1 or SIRT5 or OARD1 or ACY3 or MACROD1 or NAAA or SIRT3 or NTAN1 or MACROD2 or SIRT7. PMID 11669511, 8898873.
- 2 H2O + S-[2-carboxy-1-(1H-imidazol-4-yl)ethyl]glutathione ⇌ glutamate + glycine + S-[2-carboxy-1-(1H-imidazol-4-yl)ethyl]-L-cysteine in the cytosol. S-[2-carboxy-1-(1H-imidazol-4-yl)ethyl]glutathione hydrolysis (EC 3.5.1.-), encoded by SIRT6 or SIRT1 or SIRT5 or OARD1 or ACY3 or MACROD1 or SIRT3 or NTAQ1 or NTAN1 or SIRT7.
- 5-formiminotetrahydrofolate + glutamate → H+ + N-formimino-L-glutamate + THF in the cytosol. 5-Formiminotetrahydrofolate:L-glutamate N-formiminotransferase (EC 2.1.2.5), encoded by FTCD. PMID 10773664, 13672973, 14697341, 15272307, 7050870, 9677387. Closed in the default model.
- H2O + S-[2-carboxy-1-(1H-imidazol-4-yl)ethyl]-L-cysteine → NH4+ + S-[2-carboxy-1-(1H-imidazol-4-yl)ethyl]-3-thiolactate in the cytosol. S-[2-carboxy-1-(1H-imidazol-4-yl)ethyl]-L-cysteine hydrolysis (EC 3.5.1.-), encoded by SIRT2 or SIRT6 or SIRT1 or SIRT5 or OARD1 or ACY3 or NTAQ1 or NTAN1 or SIRT7. PMID 11669511.
- H2O + imidazole-4-acetaldehyde + NAD+ → 2 H+ + imidazole-4-acetate + NADH in the mitochondria. Imidazole acetaldehyde:NAD+ oxidoreductase (EC 1.2.1.4, 1.2.1.5), encoded by ALDH2 or ALDH1B1 or ALDH7A1.
- H+ + histidine → CO2 + histamine in the cytosol. L-histidine carboxy-lyase (histamine-forming) (EC 4.1.1.22, 4.1.1.28), encoded by HDC. PMID 11513473, 6778871. Closed in the default model.
- histamine + SAM → H+ + N-methylhistamine + SAH in the cytosol. S-Adenosyl-L-methionine:histamine N-tele-methyltransferase (EC 2.1.1.8), encoded by HNMT.
- H2O + N-methylhistamine + O2 → H+ + H2O2 + methylimidazole-acetaldehyde + NH3 in the cytosol. N-methylhistamine:oxygen oxidoreductase (deaminating) (EC 1.4.3.4), encoded by AOC1 or MAOB or AOC3 or AOC2 or MAOA. Closed in the default model.
- H2O + methylimidazole-acetaldehyde + NAD+ → 2 H+ + methylimidazoleacetic acid + NADH in the cytosol. 3-Methylimidazole acetaldehyde:NAD+ oxidoreductase (EC 1.2.1.5), encoded by ALDH3B1 or ALDH3A1 or ALDH3B2 or ALDH1A3. Closed in the default model.
- H2O + histamine + O2 → H+ + H2O2 + imidazole-4-acetaldehyde + NH3 in the cytosol. amine oxidase copper containing (histamine) (EC 1.4.3.21, 1.4.3.22), encoded by AOC1 or AOC3 or AOC2. Closed in the default model.
- H2O + imidazole-4-acetaldehyde + NAD+ → 2 H+ + imidazole-4-acetate + NADH in the cytosol. Imidazole acetaldehyde:NAD+ oxidoreductase (EC 1.2.1.3), encoded by ALDH3A2 or ALDH2 or ALDH1B1 or ALDH9A1 or ALDH7A1.
- histidine → H+ + NH3 + urocanate in the cytosol. L-histidine ammonia-lyase (urocanate-forming) (EC 4.3.1.3), encoded by HAL. PMID 9432011. Closed in the default model.
- H2O + urocanate → 4-imidazolone-5-propanoate in the cytosol. 4,5-Dihydro-4-oxo-5-imidazolepropanoate hydro-lyase (EC 4.2.1.49), encoded by UROC1. PMID 14702039. Closed in the default model.
- 4-imidazolone-5-propanoate + H2O → H+ + N-formimino-L-glutamate in the cytosol. 4-imidazolone-5-propanoate amidohydrolase (EC 3.5.2.7), encoded by AMDHD1. PMID 13739526, 13914653.
- GSH + urocanate ⇌ S-[2-carboxy-1-(1H-imidazol-4-yl)ethyl]glutathione in the cytosol. GSH to S-[2-carboxy-1-(1H-imidazol-4-yl)ethyl]glutathione conversion (EC 2.5.1.-), encoded by ARID4B or UBIAD1. PMID 11669511.
- 4-aminobutyrate + ATP + histidine → AMP + H+ + homocarnosine + PPi in the cytosol. Formation of homocarnosine (EC 6.3.2.11), encoded by CARNS1. PMID 448355, 487087. Closed in the default model.
- H2O + homocarnosine → 4-aminobutyrate + histidine in the cytosol. Hydrolysis of homocarnosine (EC 3.4.13.18, 3.4.13.20), encoded by CNDP2 or CNDP1. PMID 2334521, 4026801.
- histidine + SAM ⇌ H+ + SAH + 3-Methylhistidine in the cytosol. Formation of Methyl-Histidine (EC 2.1.1.-), no gene assigned. PMID 21962087.

Genes: NAA10, HDC, HNMT, AOC1, MAOB, AOC3, AOC2, MAOA, ALDH3B1, ALDH3A1, ALDH3B2, ALDH1A3, HAL, CARNS1, CNDP2, CNDP1, FTCD, AMDHD1, UROC1, SIRT6, SIRT1, SIRT5, OARD1, ACY3, MACROD1, SIRT3, NTAQ1, NTAN1, SIRT7, ARID4B, UBIAD1, ELOVL1, ELOVL3, ELOVL7, ELOVL2, SIRT2, NAAA, MACROD2, ALDH3A2, ALDH2, ALDH1B1, ALDH9A1, ALDH7A1

Subsystem: Histidine metabolism